# Cardiolipin Biosynthesis CL(i-12:0/i-18:0/i-12:0/a-21:0)[rac] (PW480972)

Organism: Homo sapiens
Category: Metabolic

## Summary
Cardiolipin (CL) is an important component of the inner mitochondrial membrane where it constitutes about 20% of the total lipid composition. It is essential for the optimal function of numerous enzymes that are involved in mitochondrial energy metabolism (Wikipedia). Cardiolipin biosynthesis occurs mainly in the mitochondria, but there also exists an alternative synthesis route for CDP-diacylglycerol that takes place in the endoplasmic reticulum. This second route may supplement this pathway. All membrane-localized enzymes are coloured dark green in the image. First, dihydroxyacetone phosphate (or glycerone phosphate) from glycolysis is used by the cytosolic enzyme glycerol-3-phosphate dehydrogenase [NAD(+)] to synthesize sn-glycerol 3-phosphate. Second, the mitochondrial outer membrane enzyme glycerol-3-phosphate acyltransferase esterifies an acyl-group to the sn-1 position of sn-glycerol 3-phosphate to form 1-acyl-sn-glycerol 3-phosphate (lysophosphatidic acid or LPA). Third, the enzyme 1-acyl-sn-glycerol-3-phosphate acyltransferase converts LPA into phosphatidic acid (PA or 1,2-diacyl-sn-glycerol 3-phosphate) by esterifying an acyl-group to the sn-2 position of the glycerol backbone. PA is then transferred to the inner mitochondrial membrane to continue cardiolipin synthesis. Fourth, magnesium-dependent phosphatidate cytidylyltransferase catalyzes the conversion of PA into CDP-diacylglycerol. Fifth, CDP-diacylglycerol--glycerol-3-phosphate 3-phosphatidyltransferase synthesizes phosphatidylglycerophosphate (PGP). Sixth, phosphatidylglycerophosphatase and protein-tyrosine phosphatase dephosphorylates PGP to form phosphatidylglycerol (PG). Last, cardiolipin synthase catalyzes the synthesis of cardiolipin by transferring a phosphatidyl group from a second CDP-diacylglycerol to PG. It requires a divalent metal cation cofactor.

## Reactions among these elements
1. Dihydroxyacetone phosphate + NADH => Glycerol 3-phosphate + NAD; enzyme: Glycerol-3-phosphate dehydrogenase [NAD(+)], cytoplasmic (GPD1)
2. Isododecanoyl-CoA + Glycerol 3-phosphate => Coenzyme A + LysoPA(i-12:0/0:0); enzyme: Glycerol-3-phosphate acyltransferase (GPAM)
3. LysoPA(i-12:0/0:0) + Isooctadecanoyl-CoA => PA(i-12:0/i-18:0) + Coenzyme A; enzyme: 1-Acyl-sn-glycerol-3-phosphate acyltransferase epsilon (AGPAT5)
4. Cytidine triphosphate + PA(i-12:0/i-18:0) => Pyrophosphate + CDP-DG(i-12:0/i-18:0); enzyme: Phosphatidate cytidylyltransferase 2 (CDS2)
5. CDP-DG(i-12:0/i-18:0) + Glycerol 3-phosphate => PGP(i-12:0/i-18:0) + Cytidine monophosphate; enzyme: CDP-diacylglycerol--glycerol-3-phosphate 3-phosphatidyltransferase, mitochondrial (PGS1)

## Proteins
Glycerol-3-phosphate dehydrogenase [NAD(+)], cytoplasmic (GPD1, P21695); 1-Acyl-sn-glycerol-3-phosphate acyltransferase epsilon (AGPAT5, Q9NUQ2); Phosphatidate cytidylyltransferase 2 (CDS2, O95674); CDP-diacylglycerol--glycerol-3-phosphate 3-phosphatidyltransferase, mitochondrial (PGS1, Q32NB8); Phosphatidylglycerophosphatase and protein-tyrosine phosphatase 1 (PTPMT1, Q8WUK0); Cardiolipin synthase (CRLS1, Q9UJA2); Glycerol-3-phosphate acyltransferase

## Genes in the diagram
GPAM

## Metabolites
CDP-DG(i-12:0/a-21:0); CDP-DG(i-12:0/i-18:0); Coenzyme A; Cytidine monophosphate; Cytidine triphosphate; Dihydroxyacetone phosphate; Glycerol 3-phosphate; Hydrogen Ion; Isododecanoyl-CoA; Isooctadecanoyl-CoA; LysoPA(i-12:0/0:0); NAD; NADH; PA(i-12:0/i-18:0); PG(16:0/16:0); PGP(i-12:0/i-18:0); Phosphate; Pyrophosphate; Water

## References
PMID 16678169, PMID 21173190, PMID 22409430, PMID 16460752